Path2Models BMID000000140404: Biosynthesis of unsaturated fatty acids
Organism: Rattus norvegicus
31 reactions and 33 genes.
The model assigns no subsystems; reactions are grouped by the KEGG pathway of their KEGG reaction, so a group may be only a fragment of its pathway. Arrows are two-way because the pipeline did not curate directions.

1. Palmitoyl-CoA hydrolase (MNXR1988_i), EC 3.1.2.2, 3.1.2.22
   H2O + palmitoyl-CoA ⇌ H(+) + palmitate + CoA  (intracellular)
   Genes: Ppt1 or Ppt2 or Acot2 or Acot7 or Baat or Acot3 or Acot5 or Acot1 or Acot4 or Acsl4 or Acsl3 or Acsl6 or Acsbg1 or Acsl1 or Acsbg2 or Acsl5

2. R07953 (MNXR60588_i), EC 2.3.1.16
   CoA + (6Z,9Z,12Z,15Z,18Z)-3-Oxotetracosapenta-6,9,12,15,18-enoyl-CoA ⇌ acetyl-CoA(4-) + (4Z,7Z,10Z,13Z,16Z)-Docosapentaenoyl-CoA  (intracellular)
   Genes: Acaa1a or Acaa1b

3. R07937 (MNXR60579_i), EC 2.3.1.16, 2.8.3.8
   CoA + (6Z,9Z,12Z,15Z,18Z,21Z)-3-Oxotetracosahexa-6,9,12,15,18,21-enoyl-CoA ⇌ acetyl-CoA(4-) + (4Z,7Z,10Z,13Z,16Z,19Z)-Docosahexaenoyl-CoA  (intracellular)
   Genes: Acaa1a or Acaa1b

4. R08180 (MNXR60683_i), EC 3.1.2.1, 3.1.2.2
   H2O + (4Z,7Z,10Z,13Z,16Z,19Z)-Docosahexaenoyl-CoA ⇌ 2 H(+) + CoA + (4Z,7Z,10Z,13Z,16Z,19Z)-docosahexaenoate  (intracellular)
   Genes: Acot2 or Acot7 or Acot3 or Acot5 or Acot1 or Acot4

5. R07952 (MNXR44312_i), EC 1.1.1.211
   H(+) + NADH(2-) + (6Z,9Z,12Z,15Z,18Z)-3-Oxotetracosapenta-6,9,12,15,18-enoyl-CoA ⇌ NAD(+) + (6Z,9Z,12Z,15Z,18Z)-3-Hydroxytetracosapenta-6,9,12,15,18-enoyl-CoA  (intracellular)
   Genes: Hadha

6. R07951 (MNXR44311_i), EC 4.2.1.-
   H2O + (2E,6Z,9Z,12Z,15Z,18Z)-Tetracosahexa-2,6,9,12,15,18-enoyl-CoA ⇌ (6Z,9Z,12Z,15Z,18Z)-3-Hydroxytetracosapenta-6,9,12,15,18-enoyl-CoA  (intracellular)
   Genes: Hadha

7. R07765 (MNXR1839_i), EC 1.3.1.93
   H(+) + NADH(2-) + (2E)-Octadecenoyl-[acp] ⇌ Octadecanoyl-[acyl-carrier protein] + NAD(+)  (intracellular)
   Genes: Pecr or Tecr

8. Acyl-[acyl-carrier-protein],hydrogen-donor:oxygen oxidoreductase (MNXR59480_i), EC 1.14.19.2
   Oleoyl-[acyl-carrier protein] + 2 H2O + an oxidized electron acceptor ⇌ Octadecanoyl-[acyl-carrier protein] + AH2 + dioxygen  (intracellular)
   Genes: Scd or Scd4 or Scd3 or Scd2

9. R07933 (MNXR60577_i), EC 1.14.19.3
   AH2 + dioxygen + α-linolenoyl-CoA ⇌ (6Z,9Z,12Z,15Z)-octadecatetraenoyl-CoA + 2 H2O + an oxidized electron acceptor  (intracellular)
   Genes: Fads2

10. Linoleoyl-CoA, hydrogen-donor:oxygen oxidoreductase (MNXR59541_i), EC 1.14.19.3
   2 H2O + gamma-linolenoyl-CoA(4-) + an oxidized electron acceptor ⇌ AH2 + dioxygen + linoleoyl-CoA(4-)  (intracellular)
   Genes: Fads2

11. Linoleoyl-CoA hydrolase (MNXR17904_i), EC 3.1.2.-, 3.1.2.2
   H2O + linoleoyl-CoA(4-) ⇌ H(+) + CoA + linoleate  (intracellular)
   Genes: Acot2 or Acot7 or Acot3 or Acot5 or Acot1 or Acot4

12. steroyl-CoA,hydrogen-donor:oxygen oxidoreductase (MNXR14994_i), EC 1.14.19.1
   2 H(+) + 2 ferrocytochrome b5 + stearoyl-CoA(4-) + dioxygen ⇌ 2 ferricytochrome b5 + 2 H2O + oleoyl-CoA(4-)  (intracellular)
   Genes: Scd or Scd4 or Scd3 or Scd2

13. Oleoyl-CoA hydrolase (MNXR1991_i), EC 3.1.2.-, 3.1.2.2, 3.1.2.20
   H2O + oleoyl-CoA(4-) ⇌ H(+) + CoA + oleate  (intracellular)
   Genes: Acot2 or Acot7 or Acot3 or Acot5 or Acot1 or Acot4

14. R07936 (MNXR44303_i), EC 1.1.1.211
   H(+) + NADH(2-) + (6Z,9Z,12Z,15Z,18Z,21Z)-3-Oxotetracosahexa-6,9,12,15,18,21-enoyl-CoA ⇌ NAD(+) + (6Z,9Z,12Z,15Z,18Z,21Z)-3-Hydroxytetracosahexa-6,9,12,15,18,21- enoyl-CoA  (intracellular)
   Genes: Hadha

15. R07935 (MNXR44302_i), EC 4.2.1.-, 4.2.1.74
   H2O + (2E,6Z,9Z,12Z,15Z,18Z,21Z)-Tetracosahepta-2,6,9,12,15,18,21-enoyl- CoA ⇌ (6Z,9Z,12Z,15Z,18Z,21Z)-3-Hydroxytetracosahexa-6,9,12,15,18,21- enoyl-CoA  (intracellular)
   Genes: Hadha

16. R07950 (MNXR60587_i), EC 1.3.3.6
   FAD + (6Z,9Z,12Z,15Z,18Z)-Tetracosapentaenoyl-CoA ⇌ FADH2 + (2E,6Z,9Z,12Z,15Z,18Z)-Tetracosahexa-2,6,9,12,15,18-enoyl-CoA  (intracellular)
   Genes: Acox1 or Acox3

17. Icosanoyl-CoA hydrolase (MNXR17903_i), EC 3.1.2.2
   H(+) + CoA + arachidate ⇌ icosanoyl-CoA(4-) + H2O  (intracellular)
   Genes: Acot2 or Acot7 or Baat or Acot3 or Acot5 or Acot1 or Acot4

18. R08183 (MNXR10705_i), EC 3.1.2.2, 3.1.2.20
   H2O + arachidonoyl-CoA(4-) ⇌ H(+) + CoA + arachidonate  (intracellular)
   Genes: Acot2 or Acot7 or Acot3 or Acot5 or Acot1 or Acot4

19. R08182 (MNXR60684_i), EC 3.1.2.2
   H(+) + CoA + all-cis-icosa-8,11,14-trienoate ⇌ dihomo γ-linolenoyl-CoA + H2O  (intracellular)
   Genes: Acot2 or Acot7 or Acot3 or Acot5 or Acot1 or Acot4

20. R08181 (MNXR17908_i), EC 3.1.2.2
   H2O + gamma-linolenoyl-CoA(4-) ⇌ H(+) + CoA + gamma-linolenate  (intracellular)
   Genes: Acot2 or Acot7 or Acot3 or Acot5 or Acot1 or Acot4

21. R08179 (MNXR60682_i), EC 3.1.2.2
   H(+) + CoA + all-cis-5,8,11,14,17-icosapentaenoate ⇌ eicosapentaenoyl-CoA + H2O  (intracellular)
   Genes: Acot2 or Acot7 or Acot3 or Acot5 or Acot1 or Acot4

22. R08178 (MNXR60681_i), EC 3.1.2.2
   H2O + α-linolenoyl-CoA ⇌ H(+) + CoA + alpha-linolenate  (intracellular)
   Genes: Acot2 or Acot7 or Acot3 or Acot5 or Acot1 or Acot4

23. R07758 (MNXR60503_i), EC 2.3.1.199
   H(+) + malonyl-CoA(5-) + palmitoyl-CoA ⇌ CoA + CO(2) + 3-oxooctadecanoyl-CoA(4-)  (intracellular)
   Genes: Elovl6 or Elovl6

24. R07759 (MNXR60504_i), EC 1.1.1.-, 1.1.1.211, 1.1.1.330
   H(+) + 3-oxooctadecanoyl-CoA(4-) + NADPH ⇌ 3-hydroxyoctadecanoyl-CoA(4-) + NADP(+)  (intracellular)
   Genes: Hsd17b12

25. R07760 (MNXR55317_i), EC 4.2.1.-, 4.2.1.134, 4.2.1.17, 4.2.1.74
   H2O + trans-2-octadecenoyl-CoA(4-) ⇌ 3-hydroxyoctadecanoyl-CoA(4-)  (intracellular)
   Genes: Hacd2 or Hacd1

26. R07763 (MNXR192_i), EC 1.1.1.100
   H(+) + 3-Oxostearoyl-[acp] + NADPH ⇌ 3-Hydroxyoctadecanoyl-[acp] + NADP(+)  (intracellular)
   Genes: Hsd17b12

27. R07764 (MNXR148_i), EC 4.2.1.134
   H2O + (2E)-Octadecenoyl-[acp] ⇌ 3-Hydroxyoctadecanoyl-[acp]  (intracellular)
   Genes: Hacd2 or Hacd1

28. R07761 (MNXR60505_i), EC 1.3.1.-, 1.3.1.38
   H(+) + NADPH + trans-2-octadecenoyl-CoA(4-) ⇌ stearoyl-CoA(4-) + NADP(+)  (intracellular)
   Genes: Pecr or Tecr

29. Stearoyl-CoA hydrolase (MNXR1990_i), EC 3.1.2.2, 3.1.2.20
   H2O + stearoyl-CoA(4-) ⇌ H(+) + CoA + stearate  (intracellular)
   Genes: Acot2 or Acot7 or Baat or Acot3 or Acot5 or Acot1 or Acot4

30. R07762 (MNXR36453_i), EC 2.3.1.179, 2.3.1.199, 2.3.1.41
   CO(2) + 3-Oxostearoyl-[acp] + holo-[acyl-carrier protein] ⇌ carboxyacetyl-[acyl-carrier protein] + palmitoyl-[acyl-carrier protein]  (intracellular)
   Genes: Oxsm or Elovl6 or Elovl6

31. R07934 (MNXR60578_i), EC 1.3.3.6
   FAD + (6Z,9Z,12Z,15Z,18Z,21Z)-Tetracosahexaenoyl-CoA ⇌ FADH2 + (2E,6Z,9Z,12Z,15Z,18Z,21Z)-Tetracosahepta-2,6,9,12,15,18,21-enoyl- CoA  (intracellular)
   Genes: Acox1 or Acox3

Genes: Oxsm, Elovl6, Ppt1, Ppt2, Acot2, Acot7, Baat, Acot3, Acot5, Acot1, Acot4, Acsl4, Acsl3, Acsl6, Acsbg1, Acsl1, Acsbg2, Acsl5, Acaa1a, Acaa1b, Hadha, Acox1, Acox3, Hsd17b12, Hacd2, Hacd1, Pecr, Tecr, Scd, Scd4, Scd3, Scd2, Fads2